Gut microbiome atlas model msp_0349: Ascorbate and aldarate metabolism
Organism: Bacteroides sp. An19 & An51A & An269 & An279 & CAG:702 (metagenomic species pangenome msp_0349)
4 reactions.
The model file names no subsystems; reactions are grouped by the subsystem or pathway that their identifiers have in BiGG, VMH, KEGG or MetaCyc, so a group may be only a fragment of its pathway.

- 5-Dehydro-4-deoxy-D-glucarate ⇌ Pyruvate + Tartronate semialdehyde in the cytosol. 5-Dehydro-4-deoxy-D-glucarate tartronate-semialdehyde-lyase (EC 4.1.2.20), no gene assigned.
- Pyruvate + Tartronate semialdehyde ⇌ 2-Dehydro-3-deoxy-D-glucarate in the cytosol. rxn02346 (EC 4.1.2.20), no gene assigned.
- 2 H2O + NAD + Glucurone → NADH + 3 H+ + D-Glucarate in the cytosol. D-Glucuronolactone:NAD+ oxidoreductase (EC 1.2.1.3), no gene assigned.
- H2O + L-Galactose 1-phosphate → Phosphate + H+ + L-Galactose in the cytosol. rxn07489 (EC 3.1.3.-), no gene assigned.